Aminosugar metabolism in Salmonella enterica subsp enterica serovar Enteritidis str 53 407
Subsystem of AGORA2 Salmonella enterica subsp enterica serovar Enteritidis str 53 407, a genome-scale metabolic model of Salmonella enterica subsp enterica serovar Enteritidis str 53 407, version 2.01. It holds 19 reactions and 32 genes.

1. N-Acetylneuraminate lyase, EC 4.1.3.3
   N-acetylneuraminate -> N-acetyl-D-mannosamine + Pyruvate  (cytosol)
   Genes: (WP_001029665.1 or SEEE3407_RS42040) or (SEEE3407_RS42040 or WP_001029665.1)
   Rhea 23299; KEGG R01811; MetaNetX MNXR95296

2. N-Acetyl-D-Mannosamine Kinase, EC 2.7.1.60
   N-acetyl-D-mannosamine + ATP -> N-acetyl-D-mannosamine 6-phosphate(2-) + ADP + H+  (cytosol)
   Genes: SEEE3407_RS42055 or WP_000208970.1
   Rhea 25256; KEGG R02705; MetaNetX MNXR95805

3. N-acetylmannosamine 6-phosphate epimerase, EC 5.1.3.9
   N-acetyl-D-mannosamine 6-phosphate(2-) <-> N-acetyl-D-glucosamine 6-phosphate(2-)  (cytosol)
   Genes: WP_000054241.1 or SEEE3407_RS36625 or SEEE3407_RS42050 or WP_000054439.1
   MetaNetX MNXR81674

4. Phosphoacetylglucosamine Mutase, EC 5.4.2.3
   N-acetyl-D-glucosamine 6-phosphate(2-) <-> N-Acetyl-D-glucosamine 1-phosphate  (cytosol)
   Genes: WP_000816454.1 or SEEE3407_RS37715
   MetaNetX MNXR95250

5. UDP-N-Acetylglucosamine Diphosphorylase, EC 2.7.7.23
   N-Acetyl-D-glucosamine 1-phosphate + H+ + UTP -> Diphosphate + UDP-N-acetyl-alpha-D-glucosamine(2-)  (cytosol)
   Genes: 1116477.3.224_5_4.peg
   MetaNetX MNXR105033

6. UDP-N-acetylglucosamine 2-epimerase, EC 5.1.3.14
   UDP-N-acetyl-alpha-D-glucosamine(2-) <-> UDP-N-acetyl-D-mannosamine  (cytosol)
   Genes: WP_000866685.1 or SEEE3407_RS24820
   MetaNetX MNXR55976

7. UDP-N-acetyl-D-mannosamine oxidoreductase, EC 1.1.1.336
   H2O + 2 NAD+ + UDP-N-acetyl-D-mannosamine -> 3 H+ + 2 NADH + UDP-N-acetyl-D-mannosaminouronate  (cytosol)
   Genes: SEEE3407_RS24815 or WP_000011238.1
   MetaNetX MNXR55975

8. UDP-N-acetyl-D-glucosamine 2-epimerase (Hydrolysis), EC 3.2.1.183, 5.1.3.14, 5.1.3.7
   H2O + UDP-N-acetyl-alpha-D-glucosamine(2-) <-> N-acetyl-D-mannosamine + H+ + UDP  (cytosol)
   Genes: WP_000866685.1 or SEEE3407_RS24820
   KEGG R00414; MetaNetX MNXR105025

9. UDP-N-Acetylglucosamine 4-Epimerase, EC 5.1.3.7
   UDP-N-acetyl-alpha-D-glucosamine(2-) <-> UDP-N-acetyl-D-galactosamine(2-)  (cytosol)
   Genes: SEEE3407_RS39820 or (SEEE3407_RS27840 or WP_001265465.1 or SEEE3407_RS39820)
   MetaNetX MNXR55978

10. UDP-N-acetylglucosamine acyltransferase, EC 2.3.1.129
   (R)-3-Hydroxytetradecanoyl-[acyl-carrier protein] + UDP-N-acetyl-alpha-D-glucosamine(2-) <-> acyl carrier protein + UDP-3-O-(3-hydroxytetradecanoyl)-N-acetylglucosamine  (cytosol)
   Genes: SEEE3407_RS43650 or WP_000565950.1
   MetaNetX MNXR38095

11. UDP-N-acetylglucosamine 1-carboxyvinyltransferase (EC 2.5.1.7)
   Phosphoenolpyruvate + UDP-N-acetyl-alpha-D-glucosamine(2-) <-> phosphate + UDP-N-acetyl-3-O-(1-carboxyvinyl)-D-glucosamine  (cytosol)
   Genes: SEEE3407_RS42200 or WP_000357287.1
   MetaNetX MNXR55980

12. N-Acetylglucosamine-6-Phosphate Deacetylase, EC 3.5.1.25
   N-acetyl-D-glucosamine 6-phosphate(2-) + H2O -> Acetate + D-Glucosamine 6-phosphate  (cytosol)
   Genes: WP_000271186.1 or SEEE3407_RS24235
   Rhea 22939; KEGG R02059; MetaNetX MNXR95528

13. Glucosamine-6-Phosphate Deaminase, EC 3.5.99.6
   D-Glucosamine 6-phosphate + H2O -> D-Fructose 6-phosphate + Ammonium  (cytosol)
   Genes: WP_001237059.1 or SEEE3407_RS24230
   Rhea 12175; KEGG R00765; MetaNetX MNXR99905

14. Glutamine-Fructose-6-Phosphate Transaminase, EC 2.6.1.16
   D-Fructose 6-phosphate + L-glutamine -> D-Glucosamine 6-phosphate + L-glutamate  (cytosol)
   Genes: 1116477.3.225.peg or 1116477.3.3328.peg
   MetaNetX MNXR100107

15. Hexosaminidase, EC 3.2.1.52
   N,N-diacetylchitobiose + H2O <-> 2 N-acetyl-D-glucosamine  (cytosol)
   Genes: WP_000529340.1
   MetaNetX MNXR5635

16. N-Acetylglucosamine Kinase, EC 2.7.1.59
   N-acetyl-D-glucosamine + ATP -> N-acetyl-D-glucosamine 6-phosphate(2-) + ADP + H+  (cytosol)
   Rhea 17420; KEGG R01201; MetaNetX MNXR95249

17. CDPglucose 4,6-hydro-lyase, EC 4.2.1.45
   CDPglucose -> CDP-4-dehydro-6-deoxy-D-glucose + H2O  (cytosol)
   Genes: SEEE3407_RS27850 or (WP_001115195.1 or SEEE3407_RS39890)
   MetaNetX MNXR15051

18. UDPglucosamine 4-epimerase
   UDP-glucosamine <-> UDP-galactosamine  (cytosol)
   Genes: SEEE3407_RS39820 or SEEE3407_RS27840 or WP_001265465.1

19. Hexokinase (D-Glucosamine:ATP), EC 2.7.1.1, 2.7.1.8
   ATP + D-Glucosamine -> ADP + D-Glucosamine 6-phosphate + H+  (cytosol)
   Rhea 10951; KEGG R01961; MetaNetX MNXR100613

Genes: WP_000816454.1, SEEE3407_RS37715, WP_001029665.1, SEEE3407_RS42040, WP_000271186.1, SEEE3407_RS24235, WP_000529340.1, WP_000054241.1, SEEE3407_RS36625, SEEE3407_RS42050, WP_000054439.1, SEEE3407_RS42055, WP_000208970.1, SEEE3407_RS27850, WP_001115195.1, SEEE3407_RS39890, SEEE3407_RS39820, SEEE3407_RS27840, WP_001265465.1, WP_001237059.1, SEEE3407_RS24230, 1116477.3.225.peg, 1116477.3.3328.peg, SEEE3407_RS24815, WP_000011238.1, WP_000866685.1, SEEE3407_RS24820, SEEE3407_RS43650, WP_000565950.1, SEEE3407_RS42200, WP_000357287.1, 1116477.3.224_5_4.peg